One subsystem of AGORA 1.03 Streptococcus thermophilus LMG 18311, a genome-scale metabolic model of Streptococcus thermophilus LMG 18311: 4 reactions and 1 gene.

- Dimethylallyl diphosphate + Isopentenyl diphosphate → Geranyl diphosphate + Diphosphate in the cytosol. Dimethylallyltranstransferase (EC 2.5.1.1), encoded by 264199.4.peg.1197.
- Geranyl diphosphate + Isopentenyl diphosphate → Farnesyl diphosphate + Diphosphate in the cytosol. Geranyltranstransferase (EC 2.5.1.10), encoded by 264199.4.peg.1197.
- Farnesyl diphosphate + Isopentenyl diphosphate → 2-trans,6-trans,10-trans-geranylgeranyl diphosphate(3-) + Diphosphate in the cytosol. Farnesyltranstransferase (EC 2.5.1.29), encoded by 264199.4.peg.1197 or 264199.4.peg.1197.
- CoA + (R)-mevalonate + 2 NADP+ ⇌ 2 H+ + Hydroxymethylglutaryl-CoA + 2 NADPH in the cytosol. (R)-Mevalonate:NADP+ Oxidoreductase (Coa Acylating), no gene assigned.

Subsystem: Cholesterol metabolism